Path2Models BMID000000142521: Cyanoamino acid metabolism
Organism: Corynebacterium glutamicum (strain ATCC 13032 / DSM 20300 / JCM 1318 / LMG 3730 / NCIMB 10025)
10 reactions and 9 genes.
The model assigns no subsystems; reactions are grouped by the KEGG pathway of their KEGG reaction, so a group may be only a fragment of its pathway. Arrows are two-way because the pipeline did not curate directions.

1. 5,10-Methylenetetrahydrofolate:glycine hydroxymethyltransferase, EC 2.1.2.1
   (6R)-5,10-methylenetetrahydrofolate + H2O + glycine ⇌ L-serine + (6S)-5,6,7,8-tetrahydrofolate  (intracellular)
   Genes: cg1133 or MetaCyc_GJDM_986_MONOMER

2. (5-Glutamyl)-peptide:amino-acid 5-glutamyltransferase, EC 2.3.2.2
   H2O + gamma-Glutamyl-beta-cyanoalanine ⇌ H(+) + 3-cyano-L-alaninate + L-glutamate  (intracellular)
   Genes: cg1090

3. gamma-Glutamyl-beta-aminopropiononitrile amidohydrolase, EC 2.3.2.2
   H2O + gamma-glutamyl-beta-aminopropiononitrile ⇌ β-aminopropionitrile + L-glutamate  (intracellular)
   Genes: cg1090

4. RXN-5341.c, EC 3.2.1.21
   H2O + linamarin ⇌ beta-D-glucose + 2-hydroxy-2-methylpropanenitrile  (intracellular)
   Genes: cg0385 or MetaCyc_GJDM_329_MONOMER

5. RXN-9674.c, EC 3.2.1.21
   beta-D-glucose + (2R)-2-hydroxy-2-methylbutanenitrile ⇌ lotaustralin + H2O  (intracellular)
   Genes: cg0385 or MetaCyc_GJDM_329_MONOMER

6. RXN-9588.c, EC 3.2.1.-, 3.2.1.21
   H2O + dhurrin ⇌ beta-D-glucose + (S)-4-hydroxymandelonitrile  (intracellular)
   Genes: cg0385

7. amygdalin beta-glucosidase, EC 3.2.1.117, 3.2.1.21
   H2O + (R)-amygdalin ⇌ (R)-prunasin + D-glucopyranose  (intracellular)
   Genes: cg0385

8. (R)-Prunasin beta-D-glucohydrolase, EC 3.2.1.118, 3.2.1.21
   H2O + (R)-prunasin ⇌ mandelonitrile + D-glucopyranose  (intracellular)
   Genes: cg0385

9. L-Asparagine amidohydrolase, EC 3.5.1.1, 3.5.1.38, 3.5.5.4
   NH4(+) + L-aspartate(1-) ⇌ L-asparagine zwitterion + H2O  (intracellular)
   Genes: cg2352 or cg2410 or MetaCyc_GJDM_2116_MONOMER

10. L-aspartate:ammonia ligase (AMP-forming), EC 6.3.1.1, 6.3.5.4
   H(+) + diphosphate(3-) + AMP + L-asparagine zwitterion ⇌ NH4(+) + ATP + L-aspartate(1-)  (intracellular)
   Genes: cg2352 or cg2410 or MetaCyc_GJDM_2170_MONOMER

Genes: cg2352, cg2410, MetaCyc_GJDM_2116_MONOMER, cg1133, MetaCyc_GJDM_986_MONOMER, cg1090, cg0385, MetaCyc_GJDM_329_MONOMER, MetaCyc_GJDM_2170_MONOMER